Pathway: Monobactam biosynthesis - Chlamydia muridarum Nigg3 clone G28.38.1
KEGG pathway cmg00261
Organism: Chlamydia muridarum Nigg3 clone G28.38.1 (Prokaryotes > Bacteria > Chlamydiota > Chlamydia)
The steps and any description are KEGG's general ones. This genome's genes are matched to them by orthology.
Class: Metabolism > Biosynthesis of other secondary metabolites

Monobactams are beta-lactam antibiotics containing a monocyclic beta-lactam nucleus, which is structurally different from penicillin and cephalosporin core structures with another fused ring. This diagram shows biosynthesis of nocardicin A, a naturally occurring monobactam, via the pentapeptide formed by condensation of L-4-hydroxyphenylglycine (L-pHPG), L-arginine and L-serine. Other naturally occurring monobactams are also shown but the biosynthetic pathway is not yet fully characterized. Sulfazecin and other 3-aminomonobactamic acid derivatives are derived from serine or threonine, and tabtoxinine-beta-lactam is a phytotoxin. Aztreonam, a synthetic monobactam originally isolated as SQ 26,180 from Chromobacterium violaceum, is the first clinically used monobactam.

Reactions:
* L-Aspartate => 4-Phospho-L-aspartate. ATP + L-Aspartate <=> ADP + 4-Phospho-L-aspartate (R00480, EC 2.7.2.4). Catalysed by aspartate kinase: NC81_03245.
* Pyruvate + L-Aspartate 4-semialdehyde => (2S,4S)-4-Hydroxy-2,3,4,5-tetrahydrodipicolinate. L-Aspartate 4-semialdehyde + Pyruvate <=> (2S,4S)-4-Hydroxy-2,3,4,5-tetrahydrodipicolinate + H2O (R10147, EC 4.3.3.7). Catalysed by 4-hydroxy-tetrahydrodipicolinate synthase: NC81_03240.
* (2S,4S)-4-Hydroxy-2,3,4,5-tetrahydrodipicolinate => 2,3,4,5-Tetrahydrodipicolinate. 2,3,4,5-Tetrahydrodipicolinate + NAD+ + H2O <=> (2S,4S)-4-Hydroxy-2,3,4,5-tetrahydrodipicolinate + NADH + H+ (R04198, EC 1.17.1.8). Catalysed by 4-hydroxy-tetrahydrodipicolinate reductase: NC81_03255.
* (2S,4S)-4-Hydroxy-2,3,4,5-tetrahydrodipicolinate => 2,3,4,5-Tetrahydrodipicolinate. 2,3,4,5-Tetrahydrodipicolinate + NADP+ + H2O <=> (2S,4S)-4-Hydroxy-2,3,4,5-tetrahydrodipicolinate + NADPH + H+ (R04199, EC 1.17.1.8). Catalysed by 4-hydroxy-tetrahydrodipicolinate reductase: NC81_03255.

Other genes on the map:
* NC81_03250: aspartate-semialdehyde dehydrogenase [K00133; EC 1.2.1.11]
